# Cardiolipin Biosynthesis CL(18:1(9Z)/16:0/18:1(9Z)/18:2(9Z,11Z)) (SMP0214097)

Organism: Homo sapiens
Category: Metabolite Pathway / Metabolic

## Summary
Cardiolipin (CL) is an important component of the inner mitochondrial membrane where it constitutes about 20% of the total lipid composition. It is essential for the optimal function of numerous enzymes that are involved in mitochondrial energy metabolism (Wikipedia). Cardiolipin biosynthesis occurs mainly in the mitochondria, but there also exists an alternative synthesis route for CDP-diacylglycerol that takes place in the endoplasmic reticulum. This second route may supplement this pathway. All membrane-localized enzymes are coloured dark green in the image. First, dihydroxyacetone phosphate (or glycerone phosphate) from glycolysis is used by the cytosolic enzyme glycerol-3-phosphate dehydrogenase [NAD(+)] to synthesize sn-glycerol 3-phosphate. Second, the mitochondrial outer membrane enzyme glycerol-3-phosphate acyltransferase esterifies an acyl-group to the sn-1 position of sn-glycerol 3-phosphate to form 1-acyl-sn-glycerol 3-phosphate (lysophosphatidic acid or LPA). Third, the enzyme 1-acyl-sn-glycerol-3-phosphate acyltransferase converts LPA into phosphatidic acid (PA or 1,2-diacyl-sn-glycerol 3-phosphate) by esterifying an acyl-group to the sn-2 position of the glycerol backbone. PA is then transferred to the inner mitochondrial membrane to continue cardiolipin synthesis. Fourth, magnesium-dependent phosphatidate cytidylyltransferase catalyzes the conversion of PA into CDP-diacylglycerol. Fifth, CDP-diacylglycerol--glycerol-3-phosphate 3-phosphatidyltransferase synthesizes phosphatidylglycerophosphate (PGP). Sixth, phosphatidylglycerophosphatase and protein-tyrosine phosphatase dephosphorylates PGP to form phosphatidylglycerol (PG). Last, cardiolipin synthase catalyzes the synthesis of cardiolipin by transferring a phosphatidyl group from a second CDP-diacylglycerol to PG. It requires a divalent metal cation cofactor.

## Reactions among these elements
1. Cytidine triphosphate + PA(18:1(9Z)/16:0) => Pyrophosphate + CDP-DG(18:1(9Z)/16:0); enzyme: Phosphatidate cytidylyltransferase 2 (CDS2)
2. Dihydroxyacetone phosphate + NADH => Glycerol 3-phosphate + NAD; enzyme: Glycerol-3-phosphate dehydrogenase [NAD(+)], cytoplasmic (GPD1)
3. CDP-DG(18:1(9Z)/16:0) + Glycerol 3-phosphate => PGP(18:1(9Z)/16:0) + Cytidine monophosphate; enzyme: CDP-diacylglycerol--glycerol-3-phosphate 3-phosphatidyltransferase, mitochondrial (PGS1)
4. Oleoyl-CoA + Glycerol 3-phosphate => Coenzyme A + LysoPA(18:1(9Z)/0:0); enzyme: Glycerol-3-phosphate acyltransferase (GPAM), glycerol-3-phosphate acyltransferase

## Proteins
Glycerol-3-phosphate dehydrogenase [NAD(+)], cytoplasmic (GPD1, P21695); 1-Acyl-sn-glycerol-3-phosphate acyltransferase epsilon (AGPAT5, Q9NUQ2); Phosphatidate cytidylyltransferase 2 (CDS2, O95674); CDP-diacylglycerol--glycerol-3-phosphate 3-phosphatidyltransferase, mitochondrial (PGS1, Q32NB8); Phosphatidylglycerophosphatase and protein-tyrosine phosphatase 1 (PTPMT1, Q8WUK0); Cardiolipin synthase (CRLS1, Q9UJA2); Glycerol-3-phosphate acyltransferase

## Genes in the diagram
GPAM

## Metabolites
CDP-DG(18:1(9Z)/16:0); Coenzyme A; Cytidine monophosphate; Cytidine triphosphate; Dihydroxyacetone phosphate; Glycerol 3-phosphate; Hydrogen Ion; LysoPA(18:1(9Z)/0:0); NAD; NADH; Oleoyl-CoA; PA(18:1(9Z)/16:0); PG(16:0/16:0); PGP(18:1(9Z)/16:0); Phosphate; Pyrophosphate; Water

## References
PMID 16678169, PMID 21173190, PMID 22409430, PMID 18238778, PMID 16460752, PMID 24549054, PMID 7772607, PMID 14702039, PMID 17974005